Ascorbate and aldarate metabolism in Desulfovibrio africanus str. Walvis Bay
Subsystem of Path2Models BMID000000141461, a genome-scale metabolic model of Desulfovibrio africanus str. Walvis Bay. It holds 1 reaction and 1 gene.
The model assigns no subsystems; reactions are grouped by the KEGG pathway of their KEGG reaction, so a group may be only a fragment of its pathway. Arrows are two-way because the pipeline did not curate directions.

- H2O + UDP-D-glucose(2-) + 2 NAD(+) ⇌ 3 H(+) + 2 NADH(2-) + UDP-alpha-D-glucuronate(3-) in the intracellular. UDP-glucose:NAD+ 6-oxidoreductase (EC 1.1.1.22), encoded by Desaf_2725.